Pathway: Biosynthesis of amino acids - Corynebacterium ulcerans 0102
KEGG pathway cue01230
Organism: Corynebacterium ulcerans 0102 (Prokaryotes > Bacteria > Actinomycetota > Corynebacterium)
The steps and any description are KEGG's general ones. This genome's genes are matched to them by orthology.
Class: Pathway map

Valine/isoleucine biosynthesis, pyruvate => valine / 2-oxobutanoate => isoleucine (module M00019, complete in this genome):
Step 1: Pyruvate => (S)-2-Acetolactate. (S)-2-Acetolactate + CO2 <=> 2 Pyruvate (R00226, EC 2.2.1.6). Catalysed by acetolactate synthase I/II/III large subunit: ilvB (CULC0102_1051); acetolactate synthase I/III small subunit: ilvN (CULC0102_1052).
Step 2: (S)-2-Acetolactate <=> 3-Hydroxy-3-methyl-2-oxobutanoic acid (R05071, EC 1.1.1.86). Catalysed by ketol-acid reductoisomerase: ilvC (CULC0102_1053).
Step 3: 3-Hydroxy-3-methyl-2-oxobutanoic acid => (R)-2,3-Dihydroxy-3-methylbutanoate. (R)-2,3-Dihydroxy-3-methylbutanoate + NADP+ <=> 3-Hydroxy-3-methyl-2-oxobutanoic acid + NADPH + H+ (R04440, EC 1.1.1.86). Catalysed by ketol-acid reductoisomerase: ilvC.
- Alternative to steps 2-3: (S)-2-Acetolactate => (R)-2,3-Dihydroxy-3-methylbutanoate. (R)-2,3-Dihydroxy-3-methylbutanoate + NADP+ <=> (S)-2-Acetolactate + NADPH + H+ (R04439, EC 1.1.1.86). Catalysed by ketol-acid reductoisomerase: ilvC.
Step 4: (R)-2,3-Dihydroxy-3-methylbutanoate => 3-Methyl-2-oxobutanoic acid. (R)-2,3-Dihydroxy-3-methylbutanoate <=> 3-Methyl-2-oxobutanoic acid + H2O (R04441, EC 4.2.1.9). Catalysed by dihydroxy-acid dehydratase: ilvD (CULC0102_1048).
Step 5: 3-Methyl-2-oxobutanoic acid <=> L-Valine. L-Valine + 2-Oxoglutarate <=> 3-Methyl-2-oxobutanoic acid + L-Glutamate (R01214, EC 2.6.1.42). Catalysed by branched-chain amino acid aminotransferase: ilvE (CULC0102_1670).
Step 6: New starting compound: 2-Oxobutanoate => (S)-2-Aceto-2-hydroxybutanoate. Pyruvate + 2-Oxobutanoate <=> (S)-2-Aceto-2-hydroxybutanoate + CO2 (R08648, EC 2.2.1.6). Catalysed by acetolactate synthase I/II/III large subunit: ilvB; acetolactate synthase I/III small subunit: ilvN.
Step 7: (S)-2-Aceto-2-hydroxybutanoate <=> (R)-3-Hydroxy-3-methyl-2-oxopentanoate (R05069, EC 1.1.1.86). Catalysed by ketol-acid reductoisomerase: ilvC.
Step 8: (R)-3-Hydroxy-3-methyl-2-oxopentanoate => (R)-2,3-Dihydroxy-3-methylpentanoate. (R)-2,3-Dihydroxy-3-methylpentanoate + NADP+ <=> (R)-3-Hydroxy-3-methyl-2-oxopentanoate + NADPH + H+ (R05068, EC 1.1.1.86). Catalysed by ketol-acid reductoisomerase: ilvC.
Step 9: (R)-2,3-Dihydroxy-3-methylpentanoate => (S)-3-Methyl-2-oxopentanoic acid. (R)-2,3-Dihydroxy-3-methylpentanoate <=> (S)-3-Methyl-2-oxopentanoic acid + H2O (R05070, EC 4.2.1.9). Catalysed by dihydroxy-acid dehydratase: ilvD.
Step 10: (S)-3-Methyl-2-oxopentanoic acid <=> L-Isoleucine. L-Isoleucine + 2-Oxoglutarate <=> (S)-3-Methyl-2-oxopentanoic acid + L-Glutamate (R02199, EC 2.6.1.42). Catalysed by branched-chain amino acid aminotransferase: ilvE.

Lysine biosynthesis, succinyl-DAP pathway, aspartate => lysine (module M00016, complete in this genome):
Step 1: L-Aspartate => 4-Phospho-L-aspartate. ATP + L-Aspartate <=> ADP + 4-Phospho-L-aspartate (R00480, EC 2.7.2.4). Catalysed by aspartate kinase: lysC (CULC0102_0260).
Step 2: 4-Phospho-L-aspartate => L-Aspartate 4-semialdehyde. L-Aspartate 4-semialdehyde + Orthophosphate + NADP+ <=> 4-Phospho-L-aspartate + NADPH + H+ (R02291, EC 1.2.1.11). Catalysed by aspartate-semialdehyde dehydrogenase: asd (CULC0102_0262).
Step 3: L-Aspartate 4-semialdehyde => (2S,4S)-4-Hydroxy-2,3,4,5-tetrahydrodipicolinate. L-Aspartate 4-semialdehyde + Pyruvate <=> (2S,4S)-4-Hydroxy-2,3,4,5-tetrahydrodipicolinate + H2O (R10147, EC 4.3.3.7). Catalysed by 4-hydroxy-tetrahydrodipicolinate synthase: dapA (CULC0102_1491), CULC0102_1851, nanA (CULC0102_2303).
Step 4: (2S,4S)-4-Hydroxy-2,3,4,5-tetrahydrodipicolinate => 2,3,4,5-Tetrahydrodipicolinate. 2,3,4,5-Tetrahydrodipicolinate + NAD+ + H2O <=> (2S,4S)-4-Hydroxy-2,3,4,5-tetrahydrodipicolinate + NADH + H+ (R04198, EC 1.17.1.8). Catalysed by 4-hydroxy-tetrahydrodipicolinate reductase: dapB (CULC0102_1493). Alternatively: 2,3,4,5-Tetrahydrodipicolinate + NADP+ + H2O <=> (2S,4S)-4-Hydroxy-2,3,4,5-tetrahydrodipicolinate + NADPH + H+ (R04199, EC 1.17.1.8). Catalysed by 4-hydroxy-tetrahydrodipicolinate reductase: dapB.
Step 5: 2,3,4,5-Tetrahydrodipicolinate => N-Succinyl-2-L-amino-6-oxoheptanedioate. Succinyl-CoA + 2,3,4,5-Tetrahydrodipicolinate + H2O <=> CoA + N-Succinyl-2-L-amino-6-oxoheptanedioate (R04365, EC 2.3.1.117). Catalysed by 2,3,4,5-tetrahydropyridine-2,6-dicarboxylate N-succinyltransferase: dapD (CULC0102_0933), CULC0102_0935.
Step 6: N-Succinyl-2-L-amino-6-oxoheptanedioate => N-Succinyl-LL-2,6-diaminoheptanedioate. N-Succinyl-LL-2,6-diaminoheptanedioate + 2-Oxoglutarate <=> N-Succinyl-2-L-amino-6-oxoheptanedioate + L-Glutamate (R04475, EC 2.6.1.17). Catalysed by acetylornithine/N-succinyldiaminopimelate aminotransferase: argD (CULC0102_1129); N-succinyldiaminopimelate aminotransferase: CULC0102_0741.
Step 7: N-Succinyl-LL-2,6-diaminoheptanedioate => LL-2,6-Diaminoheptanedioate. N-Succinyl-LL-2,6-diaminoheptanedioate + H2O <=> Succinate + LL-2,6-Diaminoheptanedioate (R02734, EC 3.5.1.18). Catalysed by succinyl-diaminopimelate desuccinylase: dapE (CULC0102_0936).
Step 8: LL-2,6-Diaminoheptanedioate <=> meso-2,6-Diaminoheptanedioate (R02735, EC 5.1.1.7). Catalysed by diaminopimelate epimerase: dapF (CULC0102_1469).
Step 9: meso-2,6-Diaminoheptanedioate => L-Lysine. meso-2,6-Diaminoheptanedioate <=> L-Lysine + CO2 (R00451, EC 4.1.1.20). Catalysed by diaminopimelate decarboxylase: odc (CULC0102_0773), lysA (CULC0102_0991).

Histidine biosynthesis, PRPP => histidine (module M00026, complete in this genome):
Step 1: 5-Phospho-alpha-D-ribose 1-diphosphate => 1-(5-Phospho-D-ribosyl)-ATP. 1-(5-Phospho-D-ribosyl)-ATP + Diphosphate <=> ATP + 5-Phospho-alpha-D-ribose 1-diphosphate (R01071, EC 2.4.2.17). Catalysed by ATP phosphoribosyltransferase: hisG (CULC0102_1228).
Step 2: 1-(5-Phospho-D-ribosyl)-ATP => Phosphoribosyl-AMP. 1-(5-Phospho-D-ribosyl)-ATP + H2O <=> Phosphoribosyl-AMP + Diphosphate (R04035, EC 3.6.1.31). Catalysed by phosphoribosyl-ATP pyrophosphohydrolase: hisE1 (CULC0102_1229).
Step 3: Phosphoribosyl-AMP => 5-(5-Phospho-D-ribosylaminoformimino)-1-(5-phosphoribosyl)-imidazole-4-carboxamide. Phosphoribosyl-AMP + H2O <=> 5-(5-Phospho-D-ribosylaminoformimino)-1-(5-phosphoribosyl)-imidazole-4-carboxamide (R04037, EC 3.5.4.19). Catalysed by phosphoribosyl-AMP cyclohydrolase: hisI (CULC0102_1588).
Step 4: 5-(5-Phospho-D-ribosylaminoformimino)-1-(5-phosphoribosyl)-imidazole-4-carboxamide <=> N-(5'-Phospho-D-1'-ribulosylformimino)-5-amino-1-(5''-phospho-D-ribosyl)-4-imidazolecarboxamide (R04640, EC 5.3.1.16). Catalysed by phosphoribosyl isomerase A: hisA (CULC0102_1591).
Step 5: N-(5'-Phospho-D-1'-ribulosylformimino)-5-amino-1-(5''-phospho-D-ribosyl)-4-imidazolecarboxamide => D-erythro-1-(Imidazol-4-yl)glycerol 3-phosphate. N-(5'-Phospho-D-1'-ribulosylformimino)-5-amino-1-(5''-phospho-D-ribosyl)-4-imidazolecarboxamide + L-Glutamine <=> D-erythro-1-(Imidazol-4-yl)glycerol 3-phosphate + 1-(5'-Phosphoribosyl)-5-amino-4-imidazolecarboxamide + L-Glutamate (R04558, EC 4.3.2.10). Catalysed by imidazole glycerol-phosphate synthase subunit HisF: hisF (CULC0102_1589); imidazole glycerol-phosphate synthase subunit HisH: hisH (CULC0102_1592).
Step 6: D-erythro-1-(Imidazol-4-yl)glycerol 3-phosphate => 3-(Imidazol-4-yl)-2-oxopropyl phosphate. D-erythro-1-(Imidazol-4-yl)glycerol 3-phosphate <=> 3-(Imidazol-4-yl)-2-oxopropyl phosphate + H2O (R03457, EC 4.2.1.19). Catalysed by imidazoleglycerol-phosphate dehydratase: hisB (CULC0102_1595).
Step 7: 3-(Imidazol-4-yl)-2-oxopropyl phosphate => L-Histidinol phosphate. L-Histidinol phosphate + 2-Oxoglutarate <=> 3-(Imidazol-4-yl)-2-oxopropyl phosphate + L-Glutamate (R03243, EC 2.6.1.9). Catalysed by histidinol-phosphate aminotransferase: CULC0102_0164, hisC (CULC0102_1596), CULC0102_1712.
Step 8: L-Histidinol phosphate => L-Histidinol. L-Histidinol phosphate + H2O <=> L-Histidinol + Orthophosphate (R03013, EC 3.1.3.15). Catalysed by histidinol-phosphatase: CULC0102_0727.
Step 9: L-Histidinol => L-Histidinal. L-Histidinol + NAD+ <=> L-Histidinal + NADH + H+ (R03012, EC 1.1.1.23). Catalysed by histidinol dehydrogenase: hisD (CULC0102_1597).
Step 10: L-Histidinal => L-Histidine. L-Histidinal + H2O + NAD+ <=> L-Histidine + NADH + H+ (R01163, EC 1.1.1.23). Catalysed by histidinol dehydrogenase: hisD.

Shikimate pathway, phosphoenolpyruvate + erythrose-4P => chorismate (module M00022, complete in this genome):
Step 1: Phosphoenolpyruvate + D-Erythrose 4-phosphate => 2-Dehydro-3-deoxy-D-arabino-heptonate 7-phosphate. Phosphoenolpyruvate + D-Erythrose 4-phosphate + H2O <=> 2-Dehydro-3-deoxy-D-arabino-heptonate 7-phosphate + Orthophosphate (R01826, EC 2.5.1.54). Catalysed by 3-deoxy-7-phosphoheptulonate synthase: aroG (CULC0102_1648).
Step 2: 2-Dehydro-3-deoxy-D-arabino-heptonate 7-phosphate => 3-Dehydroquinate. 2-Dehydro-3-deoxy-D-arabino-heptonate 7-phosphate <=> 3-Dehydroquinate + Orthophosphate (R03083, EC 4.2.3.4). Catalysed by 3-dehydroquinate synthase: aroB (CULC0102_1370).
Step 3: 3-Dehydroquinate => 3-Dehydroshikimate. 3-Dehydroquinate <=> 3-Dehydroshikimate + H2O (R03084, EC 4.2.1.10). Catalysed by 3-dehydroquinate dehydratase II: aroQ (CULC0102_1369).
Step 4: 3-Dehydroshikimate => Shikimate. Reaction R02413. No gene is listed for this step.
Step 5: Shikimate => Shikimate 3-phosphate. ATP + Shikimate <=> ADP + Shikimate 3-phosphate (R02412, EC 2.7.1.71). Catalysed by shikimate kinase: aroK (CULC0102_1371).
Step 6: Shikimate 3-phosphate => 5-O-(1-Carboxyvinyl)-3-phosphoshikimate. Phosphoenolpyruvate + Shikimate 3-phosphate <=> Orthophosphate + 5-O-(1-Carboxyvinyl)-3-phosphoshikimate (R03460, EC 2.5.1.19). Catalysed by 3-phosphoshikimate 1-carboxyvinyltransferase: aroA (CULC0102_0688).
Step 7: 5-O-(1-Carboxyvinyl)-3-phosphoshikimate => Chorismate. 5-O-(1-Carboxyvinyl)-3-phosphoshikimate <=> Chorismate + Orthophosphate (R01714, EC 4.2.3.5). Catalysed by chorismate synthase: aroC (CULC0102_1372).

Tryptophan biosynthesis, chorismate => tryptophan (module M00023, complete in this genome):
Step 1: Chorismate => Anthranilate. Chorismate + Ammonia <=> Anthranilate + Pyruvate + H2O (R00985, EC 4.1.3.27). Catalysed by anthranilate synthase component I: trpE (CULC0102_2324); anthranilate synthase component II: trpG (CULC0102_2325). Alternatively: Chorismate + L-Glutamine <=> Anthranilate + Pyruvate + L-Glutamate (R00986, EC 4.1.3.27). Catalysed by anthranilate synthase component I: trpE; anthranilate synthase component II: trpG.
Step 2: Anthranilate => N-(5-Phospho-D-ribosyl)anthranilate. N-(5-Phospho-D-ribosyl)anthranilate + Diphosphate <=> Anthranilate + 5-Phospho-alpha-D-ribose 1-diphosphate (R01073, EC 2.4.2.18). Catalysed by anthranilate phosphoribosyltransferase: trpD (CULC0102_2326).
Step 3: N-(5-Phospho-D-ribosyl)anthranilate <=> 1-(2-Carboxyphenylamino)-1-deoxy-D-ribulose 5-phosphate (R03509, EC 5.3.1.24). Catalysed by indole-3-glycerol phosphate synthase / phosphoribosylanthranilate isomerase: trpC1 (CULC0102_2327); phosphoribosyl isomerase A: hisA.
Step 4: 1-(2-Carboxyphenylamino)-1-deoxy-D-ribulose 5-phosphate => Indoleglycerol phosphate. 1-(2-Carboxyphenylamino)-1-deoxy-D-ribulose 5-phosphate <=> Indoleglycerol phosphate + CO2 + H2O (R03508, EC 4.1.1.48). Catalysed by indole-3-glycerol phosphate synthase: trpC2 (CULC0102_1586); indole-3-glycerol phosphate synthase / phosphoribosylanthranilate isomerase: trpC1.
Step 5: Indoleglycerol phosphate => L-Tryptophan. L-Serine + Indoleglycerol phosphate <=> L-Tryptophan + D-Glyceraldehyde 3-phosphate + H2O (R02722, EC 4.2.1.20). Catalysed by tryptophan synthase alpha chain: trpA (CULC0102_2329); tryptophan synthase beta chain: trpB (CULC0102_2328).

Glycolysis, core module involving three-carbon compounds (module M00002, complete in this genome):
Step 1: Glycerone phosphate <=> D-Glyceraldehyde 3-phosphate. D-Glyceraldehyde 3-phosphate <=> Glycerone phosphate (R01015, EC 5.3.1.1). Catalysed by triosephosphate isomerase (TIM): tpi (CULC0102_1335).
Step 2: D-Glyceraldehyde 3-phosphate <=> 3-Phospho-D-glyceroyl phosphate. D-Glyceraldehyde 3-phosphate + Orthophosphate + NAD+ <=> 3-Phospho-D-glyceroyl phosphate + NADH + H+ (R01061, EC 1.2.1.12). Catalysed by glyceraldehyde 3-phosphate dehydrogenase (phosphorylating): gapB (CULC0102_0848), gapA (CULC0102_1337).
Step 3: 3-Phospho-D-glyceroyl phosphate <=> 3-Phospho-D-glycerate. ATP + 3-Phospho-D-glycerate <=> ADP + 3-Phospho-D-glyceroyl phosphate (R01512, EC 2.7.2.3). Catalysed by phosphoglycerate kinase: pgk (CULC0102_1336).
Step 4: 3-Phospho-D-glycerate <=> 2-Phospho-D-glycerate. 2-Phospho-D-glycerate <=> 3-Phospho-D-glycerate (R01518, EC 5.4.2.11). Catalysed by 2,3-bisphosphoglycerate-dependent phosphoglycerate mutase: gpmA (CULC0102_0351).
Step 5: 2-Phospho-D-glycerate <=> Phosphoenolpyruvate. 2-Phospho-D-glycerate <=> Phosphoenolpyruvate + H2O (R00658, EC 4.2.1.11). Catalysed by enolase 1/2/3: eno (CULC0102_0868).
Step 6: Phosphoenolpyruvate => Pyruvate. ATP + Pyruvate <=> ADP + Phosphoenolpyruvate (R00200, EC 2.7.1.40). Catalysed by pyruvate kinase: pyk (CULC0102_1584).

Threonine biosynthesis, aspartate => homoserine => threonine (module M00018, complete in this genome):
Step 1: L-Aspartate => 4-Phospho-L-aspartate. Reaction R00480 (lysC), as in step 1 of module M00016.
Step 2: 4-Phospho-L-aspartate => L-Aspartate 4-semialdehyde. Reaction R02291 (asd), as in step 2 of module M00016.
Step 3: L-Aspartate 4-semialdehyde => L-Homoserine. L-Homoserine + NAD+ <=> L-Aspartate 4-semialdehyde + NADH + H+ (R01773, EC 1.1.1.3). Catalysed by homoserine dehydrogenase: hom (CULC0102_0992). Alternatively: L-Homoserine + NADP+ <=> L-Aspartate 4-semialdehyde + NADPH + H+ (R01775, EC 1.1.1.3). Catalysed by homoserine dehydrogenase: hom.
Step 4: L-Homoserine => O-Phospho-L-homoserine. ATP + L-Homoserine <=> ADP + O-Phospho-L-homoserine (R01771, EC 2.7.1.39). Catalysed by homoserine kinase: thrB (CULC0102_0993).
Step 5: O-Phospho-L-homoserine => L-Threonine. O-Phospho-L-homoserine + H2O <=> L-Threonine + Orthophosphate (R01466, EC 4.2.3.1). Catalysed by threonine synthase: thrC (CULC0102_1697).

Ornithine biosynthesis, glutamate => ornithine (module M00028, complete in this genome):
Step 1: L-Glutamate => N-Acetyl-L-glutamate. Acetyl-CoA + L-Glutamate <=> CoA + N-Acetyl-L-glutamate (R00259, EC 2.3.1.1). Catalysed by glutamate N-acetyltransferase / amino-acid N-acetyltransferase: argJ (CULC0102_1127); N-acetylglutamate synthase: CULC0102_2046.
Step 2: N-Acetyl-L-glutamate => N-Acetyl-L-glutamate 5-phosphate. ATP + N-Acetyl-L-glutamate <=> ADP + N-Acetyl-L-glutamate 5-phosphate (R02649, EC 2.7.2.8). Catalysed by acetylglutamate kinase: argB (CULC0102_1128).
Step 3: N-Acetyl-L-glutamate 5-phosphate => N-Acetyl-L-glutamate 5-semialdehyde. N-Acetyl-L-glutamate 5-semialdehyde + Orthophosphate + NADP+ <=> N-Acetyl-L-glutamate 5-phosphate + NADPH + H+ (R03443, EC 1.2.1.38). Catalysed by N-acetyl-gamma-glutamyl-phosphate reductase: argC (CULC0102_1126).
Step 4: N-Acetyl-L-glutamate 5-semialdehyde => N-Acetylornithine. N-Acetylornithine + 2-Oxoglutarate <=> N-Acetyl-L-glutamate 5-semialdehyde + L-Glutamate (R02283, EC 2.6.1.11). Catalysed by acetylornithine/N-succinyldiaminopimelate aminotransferase: argD.
Step 5: N-Acetylornithine => L-Ornithine. N-Acetylornithine + L-Glutamate <=> L-Ornithine + N-Acetyl-L-glutamate (R02282, EC 2.3.1.35). Catalysed by glutamate N-acetyltransferase / amino-acid N-acetyltransferase: argJ.

Pentose phosphate pathway, non-oxidative phase, fructose-6P => ribose-5P (module M00007, complete in this genome):
Step 1: D-Fructose 6-phosphate + D-Glyceraldehyde 3-phosphate <=> D-Erythrose 4-phosphate + D-Xylulose 5-phosphate (R01067, EC 2.2.1.1). Catalysed by transketolase: tkt (CULC0102_1328).
Step 2: D-Erythrose 4-phosphate + D-Fructose 6-phosphate <=> Sedoheptulose 7-phosphate + D-Glyceraldehyde 3-phosphate. Sedoheptulose 7-phosphate + D-Glyceraldehyde 3-phosphate <=> D-Erythrose 4-phosphate + D-Fructose 6-phosphate (R08575, EC 2.2.1.2). Catalysed by transaldolase: tal (CULC0102_1329).
Step 3: Sedoheptulose 7-phosphate + D-Glyceraldehyde 3-phosphate <=> D-Ribose 5-phosphate + D-Xylulose 5-phosphate (R01641, EC 2.2.1.1). Catalysed by transketolase: tkt.
Step 4: D-Xylulose 5-phosphate <=> D-Ribulose 5-phosphate. D-Ribulose 5-phosphate <=> D-Xylulose 5-phosphate (R01529, EC 5.1.3.1). Catalysed by ribulose-phosphate 3-epimerase: rpe (CULC0102_1347).
Step 5: D-Ribulose 5-phosphate <=> D-Ribose 5-phosphate. D-Ribose 5-phosphate <=> D-Ribulose 5-phosphate (R01056, EC 5.3.1.6). Catalysed by ribose 5-phosphate isomerase B: rpi (CULC0102_1821).

Serine biosynthesis, glycerate-3P => serine (module M00020, complete in this genome):
Step 1: 3-Phospho-D-glycerate <=> 3-Phosphonooxypyruvate. 3-Phospho-D-glycerate + NAD+ <=> 3-Phosphonooxypyruvate + NADH + H+ (R01513, EC 1.1.1.95). Catalysed by D-3-phosphoglycerate dehydrogenase / 2-oxoglutarate reductase: serA (CULC0102_1059).
Step 2: 3-Phosphonooxypyruvate <=> O-Phospho-L-serine. O-Phospho-L-serine + 2-Oxoglutarate <=> 3-Phosphonooxypyruvate + L-Glutamate (R04173, EC 2.6.1.52). Catalysed by phosphoserine aminotransferase: serC (CULC0102_0755).
Step 3: O-Phospho-L-serine => L-Serine. O-Phospho-L-serine + H2O <=> L-Serine + Orthophosphate (R00582, EC 3.1.3.3). Catalysed by phosphoserine phosphatase: serB (CULC0102_1880).

Citrate cycle, first carbon oxidation, oxaloacetate => 2-oxoglutarate (module M00010, complete in this genome):
Step 1: Oxaloacetate + Acetyl-CoA => Citrate. Citrate + CoA <=> Acetyl-CoA + H2O + Oxaloacetate (R00351, EC 2.3.3.1). Catalysed by citrate synthase: gltA (CULC0102_0756).
Step 2: Citrate => Isocitrate. Citrate <=> cis-Aconitate + H2O (R01325, EC 4.2.1.3). Catalysed by aconitate hydratase: acn (CULC0102_1259). Then: Isocitrate <=> cis-Aconitate + H2O (R01900, EC 4.2.1.3). Catalysed by aconitate hydratase: acn. Alternatively: Citrate <=> Isocitrate (R01324, EC 4.2.1.3). Catalysed by aconitate hydratase: acn.
Step 3: Isocitrate => 2-Oxoglutarate. Isocitrate + NADP+ <=> Oxalosuccinate + NADPH + H+ (R01899, EC 1.1.1.42). Catalysed by isocitrate dehydrogenase: icd (CULC0102_0613). Then: Oxalosuccinate <=> 2-Oxoglutarate + CO2 (R00268, EC 1.1.1.42). Catalysed by isocitrate dehydrogenase: icd. Alternatively: Isocitrate + NADP+ <=> 2-Oxoglutarate + CO2 + NADPH + H+ (R00267, EC 1.1.1.42). Catalysed by isocitrate dehydrogenase: icd.

Proline biosynthesis, glutamate => proline (module M00015, complete in this genome):
Step 1: L-Glutamate => L-Glutamyl 5-phosphate. ATP + L-Glutamate <=> ADP + L-Glutamyl 5-phosphate (R00239, EC 2.7.2.11). Catalysed by glutamate 5-kinase: proB (CULC0102_1799).
Step 2: L-Glutamyl 5-phosphate => L-Glutamate 5-semialdehyde. L-Glutamate 5-semialdehyde + Orthophosphate + NADP+ <=> L-Glutamyl 5-phosphate + NADPH + H+ (R03313, EC 1.2.1.41). Catalysed by glutamate-5-semialdehyde dehydrogenase: proA (CULC0102_1795).
Step 3: L-Glutamate 5-semialdehyde => (S)-1-Pyrroline-5-carboxylate. L-Glutamate 5-semialdehyde <=> (S)-1-Pyrroline-5-carboxylate + H2O (R03314). Non-enzymatic.
Step 4: (S)-1-Pyrroline-5-carboxylate => L-Proline. L-Proline + NADP+ <=> (S)-1-Pyrroline-5-carboxylate + NADPH + H+ (R01251, EC 1.5.1.2). Catalysed by pyrroline-5-carboxylate reductase: proC (CULC0102_0357).

Arginine biosynthesis, ornithine => arginine (module M00844, complete in this genome):
Step 1: Carbamoyl phosphate + L-Ornithine => L-Citrulline. Carbamoyl phosphate + L-Ornithine <=> Orthophosphate + L-Citrulline (R01398, EC 2.1.3.3). Catalysed by ornithine carbamoyltransferase: argF (CULC0102_1130).
Step 2: L-Citrulline + L-Aspartate => N-(L-Arginino)succinate. ATP + L-Citrulline + L-Aspartate <=> AMP + Diphosphate + N-(L-Arginino)succinate (R01954, EC 6.3.4.5). Catalysed by argininosuccinate synthase: argG (CULC0102_1132).
Step 3: N-(L-Arginino)succinate => L-Arginine + Fumarate. N-(L-Arginino)succinate <=> Fumarate + L-Arginine (R01086, EC 4.3.2.1). Catalysed by argininosuccinate lyase: CULC0102_1133.

Cysteine biosynthesis, serine => cysteine (module M00021, complete in this genome):
Step 1: L-Serine => O-Acetyl-L-serine. L-Serine + Acetyl-CoA <=> O-Acetyl-L-serine + CoA (R00586, EC 2.3.1.30). Catalysed by serine O-acetyltransferase: cysE (CULC0102_1916).
Step 2: O-Acetyl-L-serine + Hydrogen sulfide => L-Cysteine. O-Acetyl-L-serine + Hydrogen sulfide <=> L-Cysteine + Acetate (R00897, EC 2.5.1.47). Catalysed by cysteine synthase: cysK (CULC0102_1915).

Methionine biosynthesis, aspartate => homoserine => methionine (module M00017, partly present):
Step 1: L-Aspartate => 4-Phospho-L-aspartate. Reaction R00480 (lysC), as in step 1 of module M00016.
Step 2: 4-Phospho-L-aspartate => L-Aspartate 4-semialdehyde. Reaction R02291 (asd), as in step 2 of module M00016.
Step 3: L-Aspartate 4-semialdehyde => L-Homoserine. Reaction R01773 (hom), as in step 3 of module M00018. Alternatively: Reaction R01775 (hom), as in step 3 of module M00018.
Step 4: L-Homoserine => O-Succinyl-L-homoserine. Succinyl-CoA + L-Homoserine <=> CoA + O-Succinyl-L-homoserine (R01777, EC 2.3.1.46). Catalysed by homoserine O-acetyltransferase/O-succinyltransferase: metA (CULC0102_0605).
Step 5: O-Succinyl-L-homoserine => L-Cystathionine. Reaction R03260. No gene is listed for this step.
Step 6: From the product of step 3: L-Homoserine => O-Phospho-L-homoserine. Reaction R01771 (thrB), as in step 4 of module M00018.
Step 7: O-Phospho-L-homoserine => L-Cystathionine. Reaction R13363. No gene is listed for this step.
Step 8: L-Cystathionine => L-Homocysteine. Reaction R01286. No gene is listed for this step.
Step 9: L-Homocysteine => L-Methionine. 5-Methyltetrahydrofolate + L-Homocysteine <=> Tetrahydrofolate + L-Methionine (R00946, EC 2.1.1.13). Catalysed by 5-methyltetrahydrofolate--homocysteine methyltransferase: metH (CULC0102_1231).

Phenylalanine biosynthesis, chorismate => phenylpyruvate => phenylalanine (module M00024, partly present):
Step 1: Chorismate <=> Prephenate (R01715, EC 5.4.99.5). Catalysed by chorismate mutase: CULC0102_0794.
Step 2: Prephenate => Phenylpyruvate. Prephenate <=> Phenylpyruvate + H2O + CO2 (R01373, EC 4.2.1.51). Catalysed by prephenate dehydratase: pheA (CULC0102_2206).
Step 3: Phenylpyruvate => L-Phenylalanine. L-Phenylalanine + 2-Oxoglutarate <=> Phenylpyruvate + L-Glutamate (R00694, EC 2.6.1.9). Catalysed by histidinol-phosphate aminotransferase: CULC0102_0164, hisC, CULC0102_1712.

Tyrosine biosynthesis, chorismate => HPP => tyrosine (module M00025, partly present):
Step 1: Chorismate => Prephenate. Reaction R01715 (CULC0102_0794), as in step 1 of module M00024.
Step 2: Prephenate => 3-(4-Hydroxyphenyl)pyruvate. Prephenate + NAD+ <=> 3-(4-Hydroxyphenyl)pyruvate + CO2 + NADH + H+ (R01728, EC 1.3.1.12). Catalysed by prephenate dehydrogenase: tyrA (CULC0102_0221).
Step 3: 3-(4-Hydroxyphenyl)pyruvate => L-Tyrosine. L-Tyrosine + 2-Oxoglutarate <=> 3-(4-Hydroxyphenyl)pyruvate + L-Glutamate (R00734, EC 2.6.1.9). Catalysed by histidinol-phosphate aminotransferase: CULC0102_0164, hisC, CULC0102_1712.

Isoleucine biosynthesis, pyruvate => 2-oxobutanoate (module M00535, partly present):
Step 1: Pyruvate => (R)-2-Methylmalate. Reaction R07399. No gene is listed for this step.
Step 2: (R)-2-Methylmalate => 2-Methylmaleate. (R)-2-Methylmalate <=> 2-Methylmaleate + H2O (R03896, EC 4.2.1.35). Catalysed by 3-isopropylmalate/(R)-2-methylmalate dehydratase large subunit: leuC (CULC0102_1085); 3-isopropylmalate/(R)-2-methylmalate dehydratase small subunit: leuD (CULC0102_1086).
Step 3: 2-Methylmaleate => D-erythro-3-Methylmalate. 2-Methylmaleate + H2O <=> D-erythro-3-Methylmalate (R03898, EC 4.2.1.35). Catalysed by 3-isopropylmalate/(R)-2-methylmalate dehydratase large subunit: leuC; 3-isopropylmalate/(R)-2-methylmalate dehydratase small subunit: leuD.
Step 4: D-erythro-3-Methylmalate => 2-Oxobutanoate. 2-Oxobutanoate + CO2 + NADH + H+ <=> D-erythro-3-Methylmalate + NAD+ (R00994, EC 1.1.1.85). Catalysed by 3-isopropylmalate dehydrogenase: leuB (CULC0102_1060).

Formaldehyde assimilation, ribulose monophosphate pathway (module M00345, partly present):
Step 1: D-Ribulose 5-phosphate + Formaldehyde <=> D-arabino-Hex-3-ulose 6-phosphate. Reaction R05338. No gene is listed for this step.
Step 2: D-arabino-Hex-3-ulose 6-phosphate <=> D-Fructose 6-phosphate. Reaction R05339. No gene is listed for this step.
Step 3: D-Fructose 6-phosphate <=> D-Fructose 1,6-bisphosphate. ATP + D-Fructose 6-phosphate <=> ADP + D-Fructose 1,6-bisphosphate (R00756, EC 2.7.1.11). Catalysed by ATP-dependent phosphofructokinase / diphosphate-dependent phosphofructokinase: pfkA (CULC0102_1040).
Step 4: D-Fructose 1,6-bisphosphate <=> D-Glyceraldehyde 3-phosphate. D-Fructose 1,6-bisphosphate <=> Glycerone phosphate + D-Glyceraldehyde 3-phosphate (R01068, EC 4.1.2.13). Catalysed by fructose-bisphosphate aldolase, class II: fba (CULC0102_2084).

Further reactions:
- L-Threonine => 2-Oxobutanoate. L-Threonine <=> 2-Oxobutanoate + Ammonia (R00996, EC 4.3.1.19). Catalysed by threonine dehydratase: ilvA (CULC0102_1610).
- L-Methionine => S-Adenosyl-L-methionine. Orthophosphate + Diphosphate + S-Adenosyl-L-methionine <=> ATP + L-Methionine + H2O (R00177, EC 2.5.1.6). Catalysed by S-adenosylmethionine synthetase: metK (CULC0102_1352).
- L-Arogenate => L-Phenylalanine. L-Arogenate <=> L-Phenylalanine + H2O + CO2 (R00691, EC 4.2.1.51). Catalysed by prephenate dehydratase: pheA.
- L-Serine + L-Homocysteine => L-Cystathionine. L-Serine + L-Homocysteine <=> L-Cystathionine + H2O (R01290, EC 4.2.1.22). Catalysed by cystathionine beta-synthase: CULC0102_0772.
- D-Ribose 5-phosphate => 5-Phospho-alpha-D-ribose 1-diphosphate. ATP + D-Ribose 5-phosphate <=> AMP + 5-Phospho-alpha-D-ribose 1-diphosphate (R01049, EC 2.7.6.1). Catalysed by ribose-phosphate pyrophosphokinase: prsA (CULC0102_0859).
- Pyruvate => Oxaloacetate. ATP + Pyruvate + HCO3- <=> ADP + Orthophosphate + Oxaloacetate (R00344, EC 6.4.1.1). Catalysed by pyruvate carboxylase: CULC0102_0632.
- 3-Methyl-2-oxobutanoic acid => alpha-Isopropylmalate. alpha-Isopropylmalate + CoA <=> Acetyl-CoA + 3-Methyl-2-oxobutanoic acid + H2O (R01213, EC 2.3.3.13). Catalysed by 2-isopropylmalate synthase: leuA (CULC0102_0248).
- alpha-Isopropylmalate => (2R,3S)-3-Isopropylmalate. (2R,3S)-3-Isopropylmalate <=> alpha-Isopropylmalate (R10170, EC 4.2.1.33). Catalysed by 3-isopropylmalate/(R)-2-methylmalate dehydratase large subunit: leuC; 3-isopropylmalate/(R)-2-methylmalate dehydratase small subunit: leuD.
- (2R,3S)-3-Isopropylmalate => 4-Methyl-2-oxopentanoate. (2R,3S)-3-Isopropylmalate + NAD+ <=> 4-Methyl-2-oxopentanoate + CO2 + NADH + H+ (R10052, EC 1.1.1.85). Catalysed by 3-isopropylmalate dehydrogenase: leuB.
- L-Aspartate => L-Asparagine. ATP + L-Aspartate + L-Glutamine + H2O <=> AMP + Diphosphate + L-Asparagine + L-Glutamate (R00578, EC 6.3.5.4). Catalysed by asparagine synthase (glutamine-hydrolysing): asnB (CULC0102_1664).
- L-Glutamate => L-Glutamine. ATP + L-Glutamate + Ammonia <=> ADP + Orthophosphate + L-Glutamine (R00253, EC 6.3.1.2). Catalysed by glutamine synthetase: glnA (CULC0102_1687), CULC0102_1703.
- Glycine <=> L-Serine. 5,10-Methylenetetrahydrofolate + Glycine + H2O <=> Tetrahydrofolate + L-Serine (R00945, EC 2.1.2.1). Catalysed by glycine hydroxymethyltransferase: glyA (CULC0102_0883).
- L-Serine => Pyruvate. L-Serine <=> Pyruvate + Ammonia (R00220, EC 4.3.1.17, 4.3.1.19). Catalysed by L-serine dehydratase: sdaA1 (CULC0102_0459), sdaA2 (CULC0102_1387); threonine dehydratase: ilvA.
- 2-Oxoglutarate <=> L-Glutamate. L-Alanine + 2-Oxoglutarate <=> Pyruvate + L-Glutamate (R00258, EC 2.6.1.2). Catalysed by alanine-synthesizing transaminase: aspC (CULC0102_2146).
- (S)-1-Pyrroline-5-carboxylate => L-Proline. L-Proline + NAD+ <=> (S)-1-Pyrroline-5-carboxylate + NADH + H+ (R01248, EC 1.5.1.2). Catalysed by pyrroline-5-carboxylate reductase: proC.
- O-Phospho-L-serine => L-Cysteine. O-Phospho-L-serine + Hydrogen sulfide <=> L-Cysteine + Orthophosphate (R07274, EC 2.5.1.47). Catalysed by cysteine synthase: cysK.
- L-Histidinol => L-Histidine. L-Histidinol + 2 NAD+ + H2O <=> L-Histidine + 2 NADH + 2 H+ (R01158, EC 1.1.1.23). Catalysed by histidinol dehydrogenase: hisD.
- L-Leucine <=> 4-Methyl-2-oxopentanoate. L-Leucine + 2-Oxoglutarate <=> 4-Methyl-2-oxopentanoate + L-Glutamate (R01090, EC 2.6.1.42). Catalysed by branched-chain amino acid aminotransferase: ilvE.

Modules complete in this genome:
- Valine/isoleucine biosynthesis, pyruvate => valine / 2-oxobutanoate => isoleucine (M00019)
- Serine biosynthesis, glycerate-3P => serine (M00020)
- Cysteine biosynthesis, serine => cysteine (M00021)
- Shikimate pathway, phosphoenolpyruvate + erythrose-4P => chorismate (M00022)
- Tryptophan biosynthesis, chorismate => tryptophan (M00023)
- Histidine biosynthesis, PRPP => histidine (M00026)
- Ornithine biosynthesis, glutamate => ornithine (M00028)
- Citrate cycle, first carbon oxidation, oxaloacetate => 2-oxoglutarate (M00010)
- Glycolysis, core module involving three-carbon compounds (M00002)
- PRPP biosynthesis, ribose-5P => PRPP (M00005)
- Pentose phosphate pathway, non-oxidative phase, fructose-6P => ribose-5P (M00007)
- Proline biosynthesis, glutamate => proline (M00015)
- Lysine biosynthesis, succinyl-DAP pathway, aspartate => lysine (M00016)
- Threonine biosynthesis, aspartate => homoserine => threonine (M00018)
- Isoleucine biosynthesis, threonine => 2-oxobutanoate => isoleucine (M00570)
- Leucine biosynthesis, 2-oxoisovalerate => 2-oxoisocaproate (M00432)
- Arginine biosynthesis, ornithine => arginine (M00844)
